IAI1 (AuReMe/MeneVal): aerobic respiration III (alternative oxidase pathway)
Organism: an organism or community that the file does not name
3 reactions and 31 genes.

- 5 H+ [cytosol] + a ubiquinone [cytosol] + NADH [cytosol] <-> 4 H+ [extracellular] + NAD+ [cytosol] + an ubiquinol [cytosol]. respiratory NADH dehydrogenase 2/cupric reductase, encoded by (ECIAI1_2353) or (ECIAI1_2360) or (ECIAI1_2357) or (ECIAI1_2352) or (ECIAI1_2362) or (ECIAI1_2358) or (ECIAI1_2354) or (ECIAI1_2350) or (ECIAI1_2359) or (ECIAI1_2351) or (ECIAI1_2356) or (ECIAI1_2355) or (ECIAI1_2361) or (ECIAI1_0301) or (ECIAI1_1146) or (ECIAI1_0909) or (ECIAI1_1129) or (ECIAI1_3125).
- 2 an ubiquinol + dioxygen -> 2 a ubiquinone + 2 H2O in the cytosol. cytochrome d terminal oxidase, encoded by (ECIAI1_0708) or (ECIAI1_0709) or (ECIAI1_3375) or (ECIAI1_0434).
- a ubiquinone + succinate -> an ubiquinol + fumarate in the cytosol. fumarate reductase (anaerobic), encoded by (ECIAI1_0697) or (ECIAI1_0695) or (ECIAI1_4391) or (ECIAI1_4390) or (ECIAI1_0698) or (ECIAI1_0109) or (ECIAI1_4388) or (ECIAI1_0696) or (ECIAI1_4389).

Genes: ECIAI1_2353, ECIAI1_2360, ECIAI1_2357, ECIAI1_2352, ECIAI1_2362, ECIAI1_2358, ECIAI1_2354, ECIAI1_2350, ECIAI1_2359, ECIAI1_2351, ECIAI1_2356, ECIAI1_2355, ECIAI1_2361, ECIAI1_0301, ECIAI1_1146, ECIAI1_0909, ECIAI1_1129, ECIAI1_3125, ECIAI1_0708, ECIAI1_0709, ECIAI1_3375, ECIAI1_0434, ECIAI1_0697, ECIAI1_0695, ECIAI1_4391, ECIAI1_4390, ECIAI1_0698, ECIAI1_0109, ECIAI1_4388, ECIAI1_0696, ECIAI1_4389